A KEGG organism pathway
Organism: Weissella ceti WS74 (Prokaryotes > Bacteria > Bacilli > Weissella)
The steps and any description are KEGG's general ones. This genome's genes are matched to them by orthology.

Reaction sequence 1
1. Dimethylallyl diphosphate + Isopentenyl diphosphate <=> Geranyl diphosphate. Dimethylallyl diphosphate + Isopentenyl diphosphate <=> Diphosphate + Geranyl diphosphate (R01658, EC 2.5.1.1). Catalysed by geranylgeranyl diphosphate synthase, type II: WS74_0969.
2. Geranyl diphosphate + Isopentenyl diphosphate <=> trans,trans-Farnesyl diphosphate. Geranyl diphosphate + Isopentenyl diphosphate <=> Diphosphate + trans,trans-Farnesyl diphosphate (R02003, EC 2.5.1.10). Catalysed by geranylgeranyl diphosphate synthase, type II: WS74_0969.
3. trans,trans-Farnesyl diphosphate + Isopentenyl diphosphate <=> Geranylgeranyl diphosphate. trans,trans-Farnesyl diphosphate + Isopentenyl diphosphate <=> Diphosphate + Geranylgeranyl diphosphate (R02061, EC 2.5.1.29). Catalysed by geranylgeranyl diphosphate synthase, type II: WS74_0969.

Reaction sequence 2 (genes listed for only part of it)
1. Chorismate <=> Isochorismate (R01717, EC 5.4.4.2). Catalysed by menaquinone-specific isochorismate synthase: WS74_1027.
2. Isochorismate <=> 2-Succinyl-5-enolpyruvyl-6-hydroxy-3-cyclohexene-1-carboxylate. Isochorismate + 2-Oxoglutarate <=> 2-Succinyl-5-enolpyruvyl-6-hydroxy-3-cyclohexene-1-carboxylate + CO2 (R08165, EC 2.2.1.9). Catalysed by 2-succinyl-5-enolpyruvyl-6-hydroxy-3-cyclohexene-1-carboxylate synthase: WS74_1026.
3. 2-Succinyl-5-enolpyruvyl-6-hydroxy-3-cyclohexene-1-carboxylate <=> (1R,6R)-6-Hydroxy-2-succinylcyclohexa-2,4-diene-1-carboxylate. 2-Succinyl-5-enolpyruvyl-6-hydroxy-3-cyclohexene-1-carboxylate <=> (1R,6R)-6-Hydroxy-2-succinylcyclohexa-2,4-diene-1-carboxylate + Pyruvate (R08166, EC 4.2.99.20). Catalysed by 2-succinyl-6-hydroxy-2,4-cyclohexadiene-1-carboxylate synthase: WS74_1025.
4. (1R,6R)-6-Hydroxy-2-succinylcyclohexa-2,4-diene-1-carboxylate <=> 2-Succinylbenzoate. 2-Succinylbenzoate + H2O <=> (1R,6R)-6-Hydroxy-2-succinylcyclohexa-2,4-diene-1-carboxylate (R04031, EC 4.2.1.113). Catalysed by o-succinylbenzoate synthase: WS74_1024.
5. 2-Succinylbenzoate <=> 2-Succinylbenzoyl-CoA. ATP + 2-Succinylbenzoate + CoA <=> AMP + Diphosphate + 2-Succinylbenzoyl-CoA (R04030, EC 6.2.1.26). Catalysed by o-succinylbenzoate---CoA ligase: WS74_1272.
6. 2-Succinylbenzoyl-CoA <=> 1,4-Dihydroxy-2-naphthoyl-CoA. 2-Succinylbenzoyl-CoA <=> 1,4-Dihydroxy-2-naphthoyl-CoA + H2O (R07263, EC 4.1.3.36). Catalysed by naphthoate synthase: WS74_1273.
7. 1,4-Dihydroxy-2-naphthoyl-CoA <=> 1,4-Dihydroxy-2-naphthoate. 1,4-Dihydroxy-2-naphthoyl-CoA + H2O <=> 1,4-Dihydroxy-2-naphthoate + CoA (R07262, EC 3.1.2.28). Catalysed by 1,4-dihydroxy-2-naphthoyl-CoA hydrolase: WS74_1274.
8. 1,4-Dihydroxy-2-naphthoate + all-trans-Polyprenyl diphosphate <=> Demethylmenaquinol. all-trans-Polyprenyl diphosphate + 1,4-Dihydroxy-2-naphthoate <=> Demethylmenaquinol + Diphosphate + CO2 (R10757, EC 2.5.1.74). Catalysed by 1,4-dihydroxy-2-naphthoate polyprenyltransferase: WS74_1311.
9. Demethylmenaquinol <=> Menaquinol. Reaction R09736. No gene is listed for this step.

Reaction sequence 3 (genes listed for only part of it)
1. Phosphoenolpyruvate + D-Erythrose 4-phosphate <=> 2-Dehydro-3-deoxy-D-arabino-heptonate 7-phosphate. Phosphoenolpyruvate + D-Erythrose 4-phosphate + H2O <=> 2-Dehydro-3-deoxy-D-arabino-heptonate 7-phosphate + Orthophosphate (R01826, EC 2.5.1.54). Catalysed by 3-deoxy-7-phosphoheptulonate synthase: WS74_0897.
2. 2-Dehydro-3-deoxy-D-arabino-heptonate 7-phosphate <=> 3-Dehydroquinate. 2-Dehydro-3-deoxy-D-arabino-heptonate 7-phosphate <=> 3-Dehydroquinate + Orthophosphate (R03083, EC 4.2.3.4). Catalysed by 3-dehydroquinate synthase: WS74_0896.
3. 3-Dehydroquinate <=> 3-Dehydroshikimate. 3-Dehydroquinate <=> 3-Dehydroshikimate + H2O (R03084, EC 4.2.1.10). Catalysed by 3-dehydroquinate dehydratase I: WS74_0892.
4. 3-Dehydroshikimate <=> Shikimate. Reaction R02413. No gene is listed for this step.
5. Shikimate <=> Shikimate 3-phosphate. ATP + Shikimate <=> ADP + Shikimate 3-phosphate (R02412, EC 2.7.1.71). Catalysed by shikimate kinase: WS74_0893.
6. Shikimate 3-phosphate <=> 5-O-(1-Carboxyvinyl)-3-phosphoshikimate. Phosphoenolpyruvate + Shikimate 3-phosphate <=> Orthophosphate + 5-O-(1-Carboxyvinyl)-3-phosphoshikimate (R03460, EC 2.5.1.19). Catalysed by 3-phosphoshikimate 1-carboxyvinyltransferase: WS74_0894.
7. 5-O-(1-Carboxyvinyl)-3-phosphoshikimate <=> Chorismate. 5-O-(1-Carboxyvinyl)-3-phosphoshikimate <=> Chorismate + Orthophosphate (R01714, EC 4.2.3.5). Catalysed by chorismate synthase: WS74_0895.

Reaction sequence 4 (genes listed for only part of it)
1. Acetyl-CoA <=> Acetoacetyl-CoA. 2 Acetyl-CoA <=> CoA + Acetoacetyl-CoA (R00238, EC 2.3.1.9). Catalysed by acetyl-CoA C-acetyltransferase: WS74_0646.
2. Acetoacetyl-CoA + Acetyl-CoA <=> (S)-3-Hydroxy-3-methylglutaryl-CoA. (S)-3-Hydroxy-3-methylglutaryl-CoA + CoA <=> Acetyl-CoA + H2O + Acetoacetyl-CoA (R01978, EC 2.3.3.10). Catalysed by hydroxymethylglutaryl-CoA synthase: WS74_0364.
3. (S)-3-Hydroxy-3-methylglutaryl-CoA <=> (R)-Mevalonate. Reaction R02082. No gene is listed for this step.
4. (R)-Mevalonate <=> (R)-5-Phosphomevalonate. ATP + (R)-Mevalonate <=> ADP + (R)-5-Phosphomevalonate (R02245, EC 2.7.1.36). Catalysed by mevalonate kinase: WS74_0631.
5. (R)-5-Phosphomevalonate <=> (R)-5-Diphosphomevalonate. ATP + (R)-5-Phosphomevalonate <=> ADP + (R)-5-Diphosphomevalonate (R03245, EC 2.7.4.2). Catalysed by phosphomevalonate kinase: WS74_0633.
6. (R)-5-Diphosphomevalonate <=> Isopentenyl diphosphate. ATP + (R)-5-Diphosphomevalonate <=> ADP + Orthophosphate + Isopentenyl diphosphate + CO2 (R01121, EC 4.1.1.33). Catalysed by diphosphomevalonate decarboxylase: WS74_0632.
7. Isopentenyl diphosphate <=> Dimethylallyl diphosphate (R01123, EC 5.3.3.2). Catalysed by isopentenyl-diphosphate Delta-isomerase: WS74_0634.

Reaction sequence 5 (genes listed for only part of it)
1. Ammonia <=> L-Glutamine. ATP + L-Glutamate + Ammonia <=> ADP + Orthophosphate + L-Glutamine (R00253, EC 6.3.1.2). Catalysed by glutamine synthetase: WS74_1056.
2. L-Glutamine <=> Carbamoyl phosphate. 2 ATP + L-Glutamine + HCO3- + H2O <=> 2 ADP + Orthophosphate + L-Glutamate + Carbamoyl phosphate (R00575, EC 6.3.5.5). Catalysed by carbamoyl-phosphate synthase large subunit: WS74_0216, WS74_0932; carbamoyl-phosphate synthase small subunit: WS74_0215, WS74_0933.
3. Carbamoyl phosphate <=> L-Citrulline. Carbamoyl phosphate + L-Ornithine <=> Orthophosphate + L-Citrulline (R01398, EC 2.1.3.3). Catalysed by ornithine carbamoyltransferase: WS74_1235.
4. L-Citrulline <=> N-(L-Arginino)succinate. Reaction R01954. No gene is listed for this step.
5. N-(L-Arginino)succinate <=> L-Arginine. Reaction R01086. No gene is listed for this step.
6. L-Arginine <=> CO2 + Ammonia. Reaction R13308. No gene is listed for this step.

Further reactions
* (S)-3-Hydroxy-3-methylglutaryl-CoA <=> (R)-Mevalonate. (R)-Mevalonate + CoA + 2 NAD+ <=> (S)-3-Hydroxy-3-methylglutaryl-CoA + 2 NADH + 2 H+ (R02081, EC 1.1.1.88). Catalysed by hydroxymethylglutaryl-CoA reductase: WS74_0009.
* Pyruvate <=> (S)-2-Acetolactate. (S)-2-Acetolactate + CO2 <=> 2 Pyruvate (R00226, EC 2.2.1.6). Catalysed by acetolactate synthase I/II/III large subunit: WS74_1086.
* 2-Oxobutanoate <=> (S)-2-Aceto-2-hydroxybutanoate. Pyruvate + 2-Oxobutanoate <=> (S)-2-Aceto-2-hydroxybutanoate + CO2 (R08648, EC 2.2.1.6). Catalysed by acetolactate synthase I/II/III large subunit: WS74_1086.
* Glycine <=> L-Serine. 5,10-Methylenetetrahydrofolate + Glycine + H2O <=> Tetrahydrofolate + L-Serine (R00945, EC 2.1.2.1). Catalysed by glycine hydroxymethyltransferase: WS74_1209.
* Glycine <=> Ammonia. Glycine + Tetrahydrofolate + NAD+ <=> 5,10-Methylenetetrahydrofolate + Ammonia + CO2 + NADH + H+ (R01221, EC 1.4.1.27). Catalysed by dihydrolipoyl dehydrogenase: WS74_0657.
* Riboflavin <=> FMN. ATP + Riboflavin <=> ADP + FMN (R00549, EC 2.7.1.26). Catalysed by riboflavin kinase / FMN adenylyltransferase: WS74_0442.
* FMN <=> FAD. ATP + FMN <=> Diphosphate + FAD (R00161, EC 2.7.7.2). Catalysed by riboflavin kinase / FMN adenylyltransferase: WS74_0442.
* D-Fructose 6-phosphate <=> D-Mannose 6-phosphate. D-Mannose 6-phosphate <=> D-Fructose 6-phosphate (R00772, EC 5.3.1.8). Catalysed by mannose-6-phosphate isomerase: WS74_1216.
* 4-(Cytidine 5'-diphospho)-2-C-methyl-D-erythritol <=> 2-Phospho-4-(cytidine 5'-diphospho)-2-C-methyl-D-erythritol. 4-(Cytidine 5'-diphospho)-2-C-methyl-D-erythritol + ATP <=> 2-Phospho-4-(cytidine 5'-diphospho)-2-C-methyl-D-erythritol + ADP (R05634, EC 2.7.1.148). Catalysed by 4-diphosphocytidyl-2-C-methyl-D-erythritol kinase: WS74_0092.
* Anthraniloyl-CoA <=> 2-Methylquinolin-4-ol. Anthraniloyl-CoA + 2 Malonyl-CoA <=> 2-Methylquinolin-4-ol + 3 CO2 + 3 CoA (R12049, EC 2.3.1.-). Catalysed by acyl carrier protein: WS74_0332, WS74_0569.
* L-Methionine <=> S-Adenosyl-L-methionine. Orthophosphate + Diphosphate + S-Adenosyl-L-methionine <=> ATP + L-Methionine + H2O (R00177, EC 2.5.1.6). Catalysed by S-adenosylmethionine synthetase: WS74_0026.
* L-Homoserine <=> O-Phospho-L-homoserine. ATP + L-Homoserine <=> ADP + O-Phospho-L-homoserine (R01771, EC 2.7.1.39). Catalysed by homoserine kinase: WS74_0908.
* trans,trans-Farnesyl diphosphate <=> di-trans,poly-cis-Undecaprenyl diphosphate. trans,trans-Farnesyl diphosphate + 8 Isopentenyl diphosphate <=> di-trans,poly-cis-Undecaprenyl diphosphate + 8 Diphosphate (R06447, EC 2.5.1.31). Catalysed by undecaprenyl diphosphate synthase: WS74_0121.
* Acyl-carrier protein + Malonyl-CoA <=> Malonyl-[acyl-carrier protein]. Malonyl-CoA + Acyl-carrier protein <=> CoA + Malonyl-[acyl-carrier protein] (R01626, EC 2.3.1.39). Catalysed by [acyl-carrier-protein] S-malonyltransferase: WS74_0566.
* Acetyl-CoA <=> Malonyl-CoA. ATP + Acetyl-CoA + HCO3- <=> ADP + Orthophosphate + Malonyl-CoA (R00742, EC 6.4.1.2). Catalysed by acetyl-CoA carboxylase, biotin carboxylase subunit: WS74_0561; acetyl-CoA carboxylase carboxyl transferase subunit alpha: WS74_0559; acetyl-CoA carboxylase carboxyl transferase subunit beta: WS74_0560; acetyl-CoA carboxylase biotin carboxyl carrier protein: WS74_0563.
* Malonyl-CoA <=> Dodecanoyl-[acyl-carrier protein]. Malonyl-CoA + Acetyl-CoA <=> Dodecanoyl-[acyl-carrier protein] (R11671). Catalysed by 3-oxoacyl-[acyl-carrier protein] reductase: WS74_0565; [acyl-carrier-protein] S-malonyltransferase: WS74_0566.
* Pyruvate <=> Phosphoenolpyruvate. ATP + Pyruvate <=> ADP + Phosphoenolpyruvate (R00200, EC 2.7.1.40). Catalysed by pyruvate kinase: WS74_0292.
* Pyruvate <=> Acetyl-CoA. Pyruvate + CoA + NAD+ <=> Acetyl-CoA + CO2 + NADH + H+ (R00209, EC 1.2.1.104). Catalysed by pyruvate dehydrogenase E1 component subunit alpha: WS74_0660; pyruvate dehydrogenase E1 component subunit beta: WS74_0659; dihydrolipoyl dehydrogenase: WS74_0657; pyruvate dehydrogenase E2 component (dihydrolipoyllysine-residue acetyltransferase): WS74_0658.
* Dimethylallyl diphosphate <=> tRNA containing 6-isopentenyladenosine. Dimethylallyl diphosphate + tRNA adenine <=> Diphosphate + tRNA containing 6-isopentenyladenosine (R01122, EC 2.5.1.75). Catalysed by tRNA dimethylallyltransferase: WS74_1058.
* (S)-2-Acetolactate <=> (R)-Acetoin. (S)-2-Acetolactate <=> (R)-Acetoin + CO2 (R02948, EC 4.1.1.5). Catalysed by acetolactate decarboxylase: WS74_1087.
* 2-Oxoglutarate <=> Succinyl-CoA. 2-Oxoglutarate + CoA + NAD+ <=> Succinyl-CoA + CO2 + NADH + H+ (R08549, EC 1.2.1.105). Catalysed by dihydrolipoyl dehydrogenase: WS74_0657.
* 3-Phospho-D-glycerate <=> 3-Phospho-D-glyceroyl phosphate. ATP + 3-Phospho-D-glycerate <=> ADP + 3-Phospho-D-glyceroyl phosphate (R01512, EC 2.7.2.3). Catalysed by phosphoglycerate kinase: WS74_0941.
* L-Cystathionine <=> L-Homocysteine. L-Cystathionine + H2O <=> L-Homocysteine + Ammonia + Pyruvate (R01286, EC 4.4.1.13). Catalysed by cysteine-S-conjugate beta-lyase: WS74_0516.
* 2-Phospho-D-glycerate <=> Phosphoenolpyruvate. 2-Phospho-D-glycerate <=> Phosphoenolpyruvate + H2O (R00658, EC 4.2.1.11). Catalysed by enolase 1/2/3: WS74_0197.
* 2-Phospho-D-glycerate <=> 3-Phospho-D-glycerate (R01518, EC 5.4.2.11). Catalysed by 2,3-bisphosphoglycerate-dependent phosphoglycerate mutase: WS74_0095.
* Ammonia <=> Carbamoyl phosphate. ATP + Ammonia + HCO3- <=> ADP + Carbamoyl phosphate + H2O (R00150, EC 2.7.2.2). Catalysed by carbamate kinase: WS74_1237.
* Ammonia <=> L-Glutamine. L-Glutamine + H2O <=> L-Glutamate + Ammonia (R00256, EC 3.5.1.2, 6.3.5.5). Catalysed by carbamoyl-phosphate synthase large subunit: WS74_0216, WS74_0932; carbamoyl-phosphate synthase small subunit: WS74_0215, WS74_0933; phosphoribosylformylglycinamidine synthase subunit PurQ / glutaminase: WS74_0684.
* L-Proline <=> (S)-1-Pyrroline-5-carboxylate. L-Proline + NAD+ <=> (S)-1-Pyrroline-5-carboxylate + NADH + H+ (R01248, EC 1.5.1.2). Catalysed by pyrroline-5-carboxylate reductase: WS74_0107.
* L-Proline <=> (S)-1-Pyrroline-5-carboxylate. L-Proline + NADP+ <=> (S)-1-Pyrroline-5-carboxylate + NADPH + H+ (R01251, EC 1.5.1.2). Catalysed by pyrroline-5-carboxylate reductase: WS74_0107.
* ATP + Glycerol <=> ADP + sn-Glycerol 3-phosphate (R00847, EC 2.7.1.30). Catalysed by glycerol kinase: WS74_0042, WS74_0344, WS74_0740.
* Phosphatidate <=> CDP-diacylglycerol. CTP + Phosphatidate <=> Diphosphate + CDP-diacylglycerol (R01799, EC 2.7.7.41). Catalysed by phosphatidate cytidylyltransferase: WS74_0122.
* Phosphatidate <=> 1-Acyl-sn-glycerol 3-phosphate. Phosphatidate + CoA <=> 1-Acyl-sn-glycerol 3-phosphate + Acyl-CoA (R02241, EC 2.3.1.51). Catalysed by 1-acyl-sn-glycerol-3-phosphate acyltransferase: WS74_0764.
* 1,2-Diacyl-sn-glycerol <=> Phosphatidate. ATP + 1,2-Diacyl-sn-glycerol <=> ADP + Phosphatidate (R02240, EC 2.7.1.107). Catalysed by diacylglycerol kinase (ATP): WS74_0880.
* ADP <=> ATP. ATP + NDP <=> ADP + Nucleoside triphosphate (R00331, EC 2.7.4.6). Catalysed by nucleoside-diphosphate kinase: WS74_0638.
* sn-Glycerol 3-phosphate <=> Glycerone phosphate. sn-Glycerol 3-phosphate + NAD+ <=> Glycerone phosphate + NADH + H+ (R00842, EC 1.1.1.94). Catalysed by glycerol-3-phosphate dehydrogenase (NAD(P)+): WS74_0190.
* sn-Glycerol 3-phosphate <=> Glycerone phosphate. sn-Glycerol 3-phosphate + NADP+ <=> Glycerone phosphate + NADPH + H+ (R00844, EC 1.1.1.94). Catalysed by glycerol-3-phosphate dehydrogenase (NAD(P)+): WS74_0190.
* sn-Glycerol 3-phosphate <=> Glycerone phosphate. sn-Glycerol 3-phosphate + Oxygen <=> Glycerone phosphate + Hydrogen peroxide (R00846, EC 1.1.3.21). Catalysed by alpha-glycerophosphate oxidase: WS74_0739.
* sn-Glycerol 3-phosphate <=> 1-Acyl-sn-glycerol 3-phosphate. Acyl phosphate + sn-Glycerol 3-phosphate <=> 1-Acyl-sn-glycerol 3-phosphate + Orthophosphate (R12241, EC 2.3.1.275). Catalysed by acyl phosphate:glycerol-3-phosphate acyltransferase: WS74_0459.
* D-Ribulose 5-phosphate <=> D-Xylulose 5-phosphate (R01529, EC 5.1.3.1). Catalysed by ribulose-phosphate 3-epimerase: WS74_0325.
* D-Fructose 1,6-bisphosphate <=> Glycerone phosphate + D-Glyceraldehyde 3-phosphate (R01068, EC 4.1.2.13). Catalysed by fructose-bisphosphate aldolase, class II: WS74_0379.
* D-Glyceraldehyde 3-phosphate <=> Glycerone phosphate (R01015, EC 5.3.1.1). Catalysed by triosephosphate isomerase (TIM): WS74_0196, WS74_0738.
* D-Glyceraldehyde 3-phosphate <=> 3-Phospho-D-glyceroyl phosphate. D-Glyceraldehyde 3-phosphate + Orthophosphate + NAD+ <=> 3-Phospho-D-glyceroyl phosphate + NADH + H+ (R01061, EC 1.2.1.12). Catalysed by glyceraldehyde 3-phosphate dehydrogenase (phosphorylating): WS74_0942.
* D-Ribose 5-phosphate <=> 5-Phospho-alpha-D-ribose 1-diphosphate. ATP + D-Ribose 5-phosphate <=> AMP + 5-Phospho-alpha-D-ribose 1-diphosphate (R01049, EC 2.7.6.1). Catalysed by ribose-phosphate pyrophosphokinase: WS74_0045, WS74_0889.
* D-Ribose 5-phosphate <=> D-Ribulose 5-phosphate (R01056, EC 5.3.1.6). Catalysed by ribose 5-phosphate isomerase A: WS74_1219.
* 2-Oxoadipate <=> Glutaryl-CoA. 2-Oxoadipate + CoA + NAD+ <=> Glutaryl-CoA + CO2 + NADH + H+ (R01933, EC 1.2.1.-). Catalysed by dihydrolipoyl dehydrogenase: WS74_0657.
* L-Arginine <=> L-Citrulline. L-Arginine + H2O <=> L-Citrulline + Ammonia (R00552, EC 3.5.3.6). Catalysed by arginine deiminase: WS74_1234.
* D-Glucose 1-phosphate <=> alpha-D-Glucose 6-phosphate (R00959, EC 5.4.2.2). Catalysed by phosphoglucomutase: WS74_0928.
* alpha-D-Glucose 6-phosphate <=> beta-D-Glucose 6-phosphate (R02739, EC 5.3.1.9). Catalysed by glucose-6-phosphate isomerase: WS74_0172.
* beta-D-Glucose 6-phosphate <=> D-Glucono-1,5-lactone 6-phosphate. beta-D-Glucose 6-phosphate + NADP+ <=> D-Glucono-1,5-lactone 6-phosphate + NADPH + H+ (R02736, EC 1.1.1.363, 1.1.1.49). Catalysed by glucose-6-phosphate 1-dehydrogenase: WS74_0041.
* D-Glucono-1,5-lactone 6-phosphate <=> 6-Phospho-D-gluconate. D-Glucono-1,5-lactone 6-phosphate + H2O <=> 6-Phospho-D-gluconate (R02035, EC 3.1.1.31). Catalysed by 6-phosphogluconolactonase: WS74_0384.
* 6-Phospho-D-gluconate <=> D-Ribulose 5-phosphate. 6-Phospho-D-gluconate + NADP+ <=> D-Ribulose 5-phosphate + CO2 + NADPH + H+ (R01528, EC 1.1.1.44). Catalysed by 6-phosphogluconate dehydrogenase: WS74_0013, WS74_0020.
* 6-Phospho-D-gluconate <=> D-Ribulose 5-phosphate. 6-Phospho-D-gluconate + NAD+ <=> D-Ribulose 5-phosphate + CO2 + NADH + H+ (R10221, EC 1.1.1.343). Catalysed by 6-phosphogluconate dehydrogenase: WS74_0013, WS74_0020.
* beta-D-Glucose 6-phosphate <=> D-Glucono-1,5-lactone 6-phosphate. beta-D-Glucose 6-phosphate + NAD+ <=> D-Glucono-1,5-lactone 6-phosphate + NADH + H+ (R10907, EC 1.1.1.363). Catalysed by glucose-6-phosphate 1-dehydrogenase: WS74_0041.
* alpha-D-Glucose 6-phosphate <=> beta-D-Fructose 6-phosphate (R02740, EC 5.3.1.9). Catalysed by glucose-6-phosphate isomerase: WS74_0172.
* alpha-D-Glucose 6-phosphate <=> D-Fructose 6-phosphate (R13199, EC 5.3.1.9). Catalysed by glucose-6-phosphate isomerase: WS74_0172.
* D-Glucose 1-phosphate <=> D-Glucose 6-phosphate (R08639, EC 5.4.2.2). Catalysed by phosphoglucomutase: WS74_0928.
* D-Glucose 6-phosphate <=> D-Glucose. ATP + D-Glucose <=> ADP + D-Glucose 6-phosphate (R00299, EC 2.7.1.2). Catalysed by glucokinase: WS74_1061.
* D-Gluconic acid <=> 6-Phospho-D-gluconate. ATP + D-Gluconic acid <=> ADP + 6-Phospho-D-gluconate (R01737, EC 2.7.1.12). Catalysed by gluconokinase: WS74_0867.
* D-Glucose 6-phosphate <=> D-Fructose 6-phosphate (R00771, EC 5.3.1.9). Catalysed by glucose-6-phosphate isomerase: WS74_0172.
* 1D-myo-Inositol 3-phosphate <=> myo-Inositol. 1D-myo-Inositol 3-phosphate + H2O <=> myo-Inositol + Orthophosphate (R01187, EC 3.1.3.25). Catalysed by myo-inositol-1(or 4)-monophosphatase: WS74_0481.
* AMP <=> ADP. ATP + AMP <=> 2 ADP (R00127, EC 2.7.4.3). Catalysed by adenylate kinase: WS74_1144.
* IMP <=> 1-(5'-Phosphoribosyl)-5-formamido-4-imidazolecarboxamide. IMP + H2O <=> 1-(5'-Phosphoribosyl)-5-formamido-4-imidazolecarboxamide (R01127, EC 3.5.4.10). Catalysed by phosphoribosylaminoimidazolecarboxamide formyltransferase / IMP cyclohydrolase: WS74_0679.
* IMP <=> Xanthosine 5'-phosphate. IMP + NAD+ + H2O <=> Xanthosine 5'-phosphate + NADH + H+ (R01130, EC 1.1.1.205). Catalysed by IMP dehydrogenase: WS74_0396.
* Xanthosine 5'-phosphate <=> Xanthine. Xanthosine 5'-phosphate + Diphosphate <=> Xanthine + 5-Phospho-alpha-D-ribose 1-diphosphate (R02142, EC 2.4.2.22, 2.4.2.8). Catalysed by hypoxanthine phosphoribosyltransferase: WS74_0116, WS74_0244; xanthine phosphoribosyltransferase: WS74_0019.
* Xanthosine 5'-phosphate <=> Xanthosine. Xanthosine 5'-phosphate + H2O <=> Xanthosine + Orthophosphate (R02719, EC 3.1.3.5). Catalysed by 5'-nucleotidase: WS74_0378.
* Xanthosine <=> Xanthine. Xanthosine + Orthophosphate <=> Xanthine + alpha-D-Ribose 1-phosphate (R02297, EC 2.4.2.1). Catalysed by purine-nucleoside phosphorylase: WS74_1035.
* L-Asparagine <=> L-Aspartate. L-Asparagine + H2O <=> L-Aspartate + Ammonia (R00485, EC 3.5.1.1). Catalysed by L-asparaginase: WS74_1278.
* (S)-Lactate <=> Pyruvate. (S)-Lactate + NAD+ <=> Pyruvate + NADH + H+ (R00703, EC 1.1.1.27). Catalysed by L-lactate dehydrogenase: WS74_0718.
* Ethanol <=> Acetaldehyde. Ethanol + NAD+ <=> Acetaldehyde + NADH + H+ (R00754, EC 1.1.1.1). Catalysed by acetaldehyde dehydrogenase / alcohol dehydrogenase: WS74_1233; alcohol dehydrogenase, propanol-preferring: WS74_0039.
* 5-Phosphoribosylamine <=> 5-Phospho-alpha-D-ribose 1-diphosphate. 5-Phosphoribosylamine + Diphosphate + L-Glutamate <=> L-Glutamine + 5-Phospho-alpha-D-ribose 1-diphosphate + H2O (R01072, EC 2.4.2.14). Catalysed by amidophosphoribosyltransferase: WS74_0682.
* beta-D-Glucose <=> beta-D-Glucose 6-phosphate. ATP + beta-D-Glucose <=> ADP + beta-D-Glucose 6-phosphate (R01600, EC 2.7.1.2). Catalysed by glucokinase: WS74_1061.
* Apo-[acyl-carrier protein] <=> Acyl-carrier protein. CoA + Apo-[acyl-carrier protein] <=> Adenosine 3',5'-bisphosphate + Acyl-carrier protein (R01625, EC 2.7.8.7). Catalysed by holo-[acyl-carrier protein] synthase: WS74_0063.
* alpha-D-Glucose <=> alpha-D-Glucose 6-phosphate. ATP + alpha-D-Glucose <=> ADP + alpha-D-Glucose 6-phosphate (R01786, EC 2.7.1.2). Catalysed by glucokinase: WS74_1061.
* (R,R)-Butane-2,3-diol <=> (R)-Acetoin. (R,R)-Butane-2,3-diol + NAD+ <=> (R)-Acetoin + NADH + H+ (R02946, EC 1.1.1.4). Catalysed by (R,R)-butanediol dehydrogenase / meso-butanediol dehydrogenase / diacetyl reductase: WS74_1034.
* 5-Phosphoribosylamine <=> 5'-Phosphoribosylglycinamide. ATP + 5-Phosphoribosylamine + Glycine <=> ADP + Orthophosphate + 5'-Phosphoribosylglycinamide (R04144, EC 6.3.4.13). Catalysed by phosphoribosylamine---glycine ligase: WS74_0678.
* 5'-Phosphoribosylglycinamide <=> 5'-Phosphoribosyl-N-formylglycinamide. 10-Formyltetrahydrofolate + 5'-Phosphoribosylglycinamide <=> Tetrahydrofolate + 5'-Phosphoribosyl-N-formylglycinamide (R04325, EC 2.1.2.2). Catalysed by phosphoribosylglycinamide formyltransferase 1: WS74_0680.
* 5'-Phosphoribosyl-N-formylglycinamide <=> 2-(Formamido)-N1-(5'-phosphoribosyl)acetamidine. ATP + 5'-Phosphoribosyl-N-formylglycinamide + L-Glutamine + H2O <=> ADP + Orthophosphate + 2-(Formamido)-N1-(5'-phosphoribosyl)acetamidine + L-Glutamate (R04463, EC 6.3.5.3). Catalysed by phosphoribosylformylglycinamidine synthase subunit PurS: WS74_0685; phosphoribosylformylglycinamidine synthase subunit PurQ / glutaminase: WS74_0684; phosphoribosylformylglycinamidine synthase subunit PurL: WS74_0683.
* 2-(Formamido)-N1-(5'-phosphoribosyl)acetamidine <=> Aminoimidazole ribotide. ATP + 2-(Formamido)-N1-(5'-phosphoribosyl)acetamidine <=> ADP + Orthophosphate + Aminoimidazole ribotide (R04208, EC 6.3.3.1). Catalysed by phosphoribosylformylglycinamidine cyclo-ligase: WS74_0681.
* Aminoimidazole ribotide <=> 5-Carboxyamino-1-(5-phospho-D-ribosyl)imidazole. ATP + Aminoimidazole ribotide + HCO3- <=> ADP + Orthophosphate + 5-Carboxyamino-1-(5-phospho-D-ribosyl)imidazole (R07404, EC 6.3.4.18). Catalysed by 5-(carboxyamino)imidazole ribonucleotide synthase: WS74_0258, WS74_0687.
* 5-Carboxyamino-1-(5-phospho-D-ribosyl)imidazole <=> 1-(5-Phospho-D-ribosyl)-5-amino-4-imidazolecarboxylate (R07405, EC 5.4.99.18). Catalysed by 5-(carboxyamino)imidazole ribonucleotide mutase: WS74_0688.
* 1-(5-Phospho-D-ribosyl)-5-amino-4-imidazolecarboxylate <=> 1-(5'-Phosphoribosyl)-5-amino-4-(N-succinocarboxamide)-imidazole. ATP + 1-(5-Phospho-D-ribosyl)-5-amino-4-imidazolecarboxylate + L-Aspartate <=> ADP + Orthophosphate + 1-(5'-Phosphoribosyl)-5-amino-4-(N-succinocarboxamide)-imidazole (R04591, EC 6.3.2.6). Catalysed by phosphoribosylaminoimidazole-succinocarboxamide synthase: WS74_0686.
* 1-(5'-Phosphoribosyl)-5-amino-4-(N-succinocarboxamide)-imidazole <=> 1-(5'-Phosphoribosyl)-5-amino-4-imidazolecarboxamide. 1-(5'-Phosphoribosyl)-5-amino-4-(N-succinocarboxamide)-imidazole <=> Fumarate + 1-(5'-Phosphoribosyl)-5-amino-4-imidazolecarboxamide (R04559, EC 4.3.2.2). Catalysed by adenylosuccinate lyase: WS74_0930.
* 1-(5'-Phosphoribosyl)-5-amino-4-imidazolecarboxamide <=> 1-(5'-Phosphoribosyl)-5-formamido-4-imidazolecarboxamide. 10-Formyltetrahydrofolate + 1-(5'-Phosphoribosyl)-5-amino-4-imidazolecarboxamide <=> Tetrahydrofolate + 1-(5'-Phosphoribosyl)-5-formamido-4-imidazolecarboxamide (R04560, EC 2.1.2.3). Catalysed by phosphoribosylaminoimidazolecarboxamide formyltransferase / IMP cyclohydrolase: WS74_0679.
* N6-Acetyl-LL-2,6-diaminoheptanedioate <=> N-Acetyl-L-2-amino-6-oxopimelate. N6-Acetyl-LL-2,6-diaminoheptanedioate + 2-Oxoglutarate <=> N-Acetyl-L-2-amino-6-oxopimelate + L-Glutamate (R04467, EC 2.6.1.-). Catalysed by aminotransferase: WS74_0903, WS74_0905.
* meso-2,3-Butanediol <=> (S)-Acetoin. meso-2,3-Butanediol + NAD+ <=> (S)-Acetoin + NADH + H+ (R10504, EC 1.1.1.-). Catalysed by (R,R)-butanediol dehydrogenase / meso-butanediol dehydrogenase / diacetyl reductase: WS74_1034.
* Links Sinigrin and Sinigrin-6-phosphate. Sinigrin + Protein N(pi)-phospho-L-histidine <=> Sinigrin-6-phosphate + Protein histidine (R13791, EC 2.7.1.-). Catalysed by beta-glucoside PTS system EIICBA component: WS74_1296.
* UDP-glucose <=> D-Glucose 1-phosphate. UTP + D-Glucose 1-phosphate <=> Diphosphate + UDP-glucose (R00289, EC 2.7.7.9). Catalysed by UTP--glucose-1-phosphate uridylyltransferase: WS74_0191.
* Sucrose <=> D-Fructose. Sucrose + H2O <=> D-Fructose + D-Glucose (R00801, EC 3.2.1.20). Catalysed by alpha-glucosidase: WS74_0662.
* Enzyme N6-(dihydrolipoyl)lysine + NAD+ <=> Enzyme N6-(lipoyl)lysine + NADH + H+ (R07618, EC 1.8.1.4). Catalysed by dihydrolipoyl dehydrogenase: WS74_0657.

Other genes on the map
* WS74_0331: Phosphate acyltransferase [K03621; EC 2.3.1.274]

This pathway is Biosynthesis of secondary metabolites - Weissella ceti WS74.
KEGG pathway wct01110
Class: Pathway map

Modules complete in this genome
* C10-C20 isoprenoid biosynthesis, bacteria (M00364)

Related pathways
* Glycolysis / Gluconeogenesis; Citrate cycle (TCA cycle); Pentose phosphate pathway; Ubiquinone and other terpenoid-quinone biosynthesis; Arginine biosynthesis; Purine metabolism; Alanine, aspartate and glutamate metabolism; Glycine, serine and threonine metabolism; Cysteine and methionine metabolism; Valine, leucine and isoleucine degradation; Valine, leucine and isoleucine biosynthesis; Lysine biosynthesis; Tryptophan metabolism; Phenylalanine, tyrosine and tryptophan biosynthesis; Cyanoamino acid metabolism; Starch and sucrose metabolism; Streptomycin biosynthesis; Glycerophospholipid metabolism; Glyoxylate and dicarboxylate metabolism; Butanoate metabolism; Riboflavin metabolism; Pantothenate and CoA biosynthesis; Terpenoid backbone biosynthesis
